ROS detoxification in Acinetobacter radioresistens TG02010
Subsystem of AGORA2 Acinetobacter radioresistens TG02010, a genome-scale metabolic model of Acinetobacter radioresistens TG02010, version 2.01. It holds 3 reactions and 12 genes.

1. Superoxide Dismutase (SPODM), EC 1.15.1.1
   2 H+ + 2 superoxide → Hydrogen peroxide + O2  (cytosol)
   Genes: B802_RS0106950 or B802_RS0105910
   KEGG R00275; MetaNetX MNXR104498

2. hydrogen peroxide reductase (thioredoxin) (THIORDXi), EC 1.11.1.7
   Hydrogen peroxide + Reduced thioredoxin → 2 H2O + Oxidized thioredoxin  (cytosol)
   Genes: B802_RS0111895 or B802_RS0104140
   MetaNetX MNXR84323

3. Hydrogen-Peroxide:Hydrogen-Peroxide Oxidoreductase Ec:1.11.1.6 (r0010)
   2 Hydrogen peroxide → 2 H2O + O2  (cytosol)
   Genes: (B802_RS0100400 or WP_017400581.1 or B802_RS0103005 or B802_RS0101085 or WP_005016778.1 or B802_RS0111240 or WP_017400591.1 or B802_RS0100810) or (B802_RS0111240 or WP_005016778.1 or B802_RS0100810 or WP_017400591.1 or WP_017400581.1 or B802_RS0103005 or B802_RS0100400 or B802_RS0101085)
   MetaNetX MNXR1045